Organism: Saccharomyces cerevisiae
Category: Metabolic

## Description
The biosynthesis of cardiolipin (CL) begins in the endoplasmic reticulum. Glycerone phosphate interacts with an NADPH resulting in the release of NADP and glycerol 3-phosphate. Glycerol 3-phosphate reacts with glycerol-3-phosphate O-acyltransferase resulting in the release of 1-acyl-sn-glycerol 3-phosphate (lysophosphatidic acid or LysoPA). The resulting compound reacts with an acyl-CoA via lysophosphatidate acyltransferase, resulting in the release of a phosphatidic acid (PA or 1,2-diacyl-sn-glycerol 3-phosphate). Phosphatidic acid is transported to the mitochondrial outer membrane. Once in, it gets transported into the mitochondrial inner membrane. The phosphatidic acid reacts with cytidine triphosphate through a phosphatidate cytidyltransferase resulting in the release of a CDP-diacylglycerol (CDP-DG). The resulting compound reacts with a glycerol 3-phosphate through a CDP-diacylglycerol-glycerol-3-phosphate 3-phosphatidyltransferase resulting in the release of cytidine monophosphate and phosphatidylglycerophosphate (PGP). PGP reacts with phosphatidylglycerophosphatase GEP4 resulting in the release of phosphatidylglycerol (PG). PG reacts with a CDP-DG through a cardiolipin synthase resulting in the release of CL and cytidine monophosphate. Cardiolipin remodelling begins with the removal of an acyl chain to form 1-monolysocardiolipin (1-MLCL) via the lipase Cld1p. This is followed by the enzyme Taz1p transferring an acyl chain from a phospholipid (e.g. phosphatidylcholine) to reform cardiolipin.

## Steps
1. Hydrogen Ion + Glycerone phosphate + NADPH => NADP + Glycerol 3-phosphate
2. (2E)-Hexadecenoyl-CoA + Glycerol 3-phosphate => Coenzyme A + 1-palmitoylglycerol 3-phosphate; catalyst: Glycerol-3-phosphate O-acyltransferase (GPT2, SCT1)
3. Palmityl-CoA + 1-palmitoylglycerol 3-phosphate => Coenzyme A + PA(14:1(9Z)/16:0); catalyst: oleoyl-CoA: lysophosphatidate acyltransferase (LOA1, ALE1, TGL4, SLC1, TGL5)
4. Transport: PA(14:1(9Z)/16:0) [Mitochondrial Outer Membrane] => PA(14:1(9Z)/16:0) [Inner Membrane]; transporter: Ups1/Mdm35p heterodimer (UPS1, MDM35)
5. Transport: PA(14:1(9Z)/16:0) [Endoplasmic Reticulum] => PA(14:1(9Z)/16:0) [Mitochondrial Outer Membrane]; transporter: ERMES COMPLEX (MMM1, MDM12, MDM10, MDM34)
6. Cytidine triphosphate + Hydrogen Ion + PA(14:1(9Z)/16:0) => Pyrophosphate + CDP-DG(14:1(9Z)/16:0); catalyst: Phosphatidate cytidylyltransferase (CDS1, TAM41); EC 2.7.7.41
7. CDP-DG(14:1(9Z)/16:0) + Glycerol 3-phosphate => Cytidine monophosphate + PGP(14:1(9Z)/16:0) + Hydrogen Ion; catalyst: CDP-diacylglycerol--glycerol-3-phosphate 3-phosphatidyltransferase (PGS1); EC 2.7.8.5
8. Water + PGP(14:1(9Z)/16:0) => PG(14:1(9Z)/16:0) + Phosphate; catalyst: Phosphatidylglycerophosphatase GEP4, mitochondrial (GEP4); EC 3.1.3.27
9. PG(14:1(9Z)/16:0) + CDP-DG(18:1(9Z)/24:1(9Z)) => Cytidine monophosphate + Hydrogen Ion + CL(14:1(9Z)/16:0/18:1(9Z)/24:1(9Z)); catalyst: Cardiolipin synthase (CMP-forming) (CRD1); EC 2.7.8.41
10. CL(14:1(9Z)/16:0/18:1(9Z)/24:1(9Z)) => CL(14:1(9Z)/16:0/18:1(9Z)/24:1(9Z)) (the change is not specified)
11. CL(14:1(9Z)/16:0/18:1(9Z)/24:1(9Z)) => 1-MLCL(0:0/16:0/16:0/16:0); catalyst: lipase Cldp1 (CENPK1137D_3078)
12. 1-MLCL(0:0/16:0/16:0/16:0) => 2-MLCL(16:0/16:0/16:0/0:0)
13. 2-MLCL(16:0/16:0/16:0/0:0) => 2-MLCL(16:0/16:0/16:0/0:0) (the change is not specified)
14. 2-MLCL(16:0/16:0/16:0/0:0) => CL(14:1(9Z)/16:0/18:1(9Z)/24:1(9Z)); catalyst: transacylase Taz1p (CENPK1137D_1833)

## Proteins
Glycerol-3-phosphate O-acyltransferase 2 (GPT2, P36148); Glycerol-3-phosphate O-acyltransferase 1 (SCT1, P32784); acyl-CoA:lyso-phospholipid acyltransferase (ALE1, Q08548); Probable 1-acyl-sn-glycerol-3-phosphate acyltransferase (SLC1, P33333); Lipase 4 (TGL4, P36165); Lysophosphatidic acid:oleoyl-CoA acyltransferase 1 (LOA1, Q06508); Lipase 5 (TGL5, Q12043); CDP-diacylglycerol--glycerol-3-phosphate 3-phosphatidyltransferase (PGS1, P25578); Phosphatidate cytidylyltransferase, mitochondrial (TAM41, P53230); Phosphatidylglycerophosphatase GEP4, mitochondrial (GEP4, P38812); Protein UPS1, mitochondrial (UPS1, Q05776); Mitochondrial distribution and morphology protein 34 (MDM34, P53083); Phosphatidate cytidylyltransferase (CDS1, P38221); Mitochondrial distribution and morphology protein 35 (MDM35, O60200); Maintenance of mitochondrial morphology protein 1 (MMM1, P41800); Mitochondrial distribution and morphology protein 10 (MDM10, P18409); Mitochondrial distribution and morphology protein 12 (MDM12, Q92328); Cardiolipin synthase (CMP-forming) (CRD1, Q07560); lipase Cldp1 (CENPK1137D_3078, N1P9W4); transacylase Taz1p (CENPK1137D_1833, N1NWI7)

## Metabolites
(2E)-Hexadecenoyl-CoA; 1-MLCL(0:0/16:0/16:0/16:0); 1-palmitoylglycerol 3-phosphate; 2-MLCL(16:0/16:0/16:0/0:0); CDP-DG(14:1(9Z)/16:0); CDP-DG(18:1(9Z)/24:1(9Z)); CL(14:1(9Z)/16:0/18:1(9Z)/24:1(9Z)); Coenzyme A; Cytidine monophosphate; Cytidine triphosphate; Glycerol 3-phosphate; Glycerone phosphate; Hydrogen Ion; NADP; NADPH; PA(14:1(9Z)/16:0); PG(14:1(9Z)/16:0); PGP(14:1(9Z)/16:0); Palmityl-CoA; Phosphate; Pyrophosphate; Water

Pathway: Cardiolipin Biosynthesis CL(14:1(9Z)/16:0/18:1(9Z)/24:1(9Z)) (SMP0010216, PW011074)